KBase model GCF_000067205.1: Tyrosine metabolism
Organism: Bordetella petrii
4 reactions and 3 genes.
The model file names no subsystems; reactions are grouped by the subsystem or pathway that their identifiers have in BiGG, VMH, KEGG or MetaCyc, so a group may be only a fragment of its pathway.

- 2,4-Dihydroxyhept-2-enedioate => Pyruvate + 4-Oxobutanoate in the cytosol. rxn01203 (EC 4.1.2.-), encoded by BPET_RS13320. KEGG R01647.
- 2,4-Dihydroxyhept-2-enedioate => H2O + 2-Oxohept-3-enedioate in the cytosol. rxn02883 (EC 4.2.1.-), encoded by BPET_RS13315. KEGG R04132.
- H+ + 5-Carboxy-2-oxohept-3-enedioate => CO2 + 2-Hydroxyhepta-2,4-dienedioate in the cytosol. 5-Oxopent-3-ene-1,2,5-tricarboxylate carboxy-lyase (EC 4.1.1.68), encoded by BPET_RS20010. KEGG R04380.
- 2-Hydroxyhepta-2,4-dienedioate => 2-Oxohept-3-enedioate in the cytosol. rxn02885 (EC 5.3.2.M1, 5.3.3.-), encoded by BPET_RS20010. KEGG R04134.